1167 (emmaatlls/git_repository_emma), a genome-scale metabolic model of an organism or community that the file does not name: subsystems with one or two reactions
The model file names no subsystems; reactions are grouped by the subsystem or pathway that their identifiers have in BiGG, VMH, KEGG or MetaCyc, so a group may be only a fragment of its pathway.

1. R Propane 1 2 diol dehydratase
   (R)-Propane-1,2-diol → H2O + Propanal  (cytosol)
Subsystem: 1 2 Propanediol Catabolism

1. 1,3-propanediol dehydrogenase
   H+ + L-Lactaldehyde + NADPH ⇌ 1,3-Propanediol + NADP+  (cytosol)
   Genes: BDLOJB_02256
2. Manose epimerase
   D-Mannose ⇌ D-Glucose  (cytosol)
Subsystem: Alternate Carbon

1. 2-dehydropantoate formaldehyde-lyase (3-methyl-2-oxobutanoate-forming), EC 2.1.2.11, 4.1.2.12
   2-Dehydropantoate ⇌ 3-Methyl-2-oxobutanoate + Formaldehyde  (cytosol)
   Genes: BDLOJB_00990
2. Pantoate---beta-alanine ligase, EC 6.3.2.1
   Beta-Alanine + ATP + (R)-Pantoate → AMP + H+ + (R)-Pantothenate + Diphosphate  (cytosol)
   Genes: BDLOJB_02323
Subsystem: Pantothenate and CoA biosynthesis

1. 2 succinyl 6 hydroxy 2 4 cyclohexadiene 1 carboxylate synthase, EC 2.2.1.9, 2.5.1.64, 4.1.1.71, 4.1.3.-, 4.2.99.20
   2-Oxoglutarate + H+ + Isochorismate ⇌ 2-Succinyl-6-hydroxy-2,4-cyclohexadiene-1-carboxylate + CO2 + Pyruvate  (cytosol)
   Genes: BDLOJB_05013
Subsystem: Ubiquinone and other terpenoid-quinone biosynthesis

1. 3 Hydroxyacyl ACPCoA Transacylase
   (R)-3-Hydroxytetradecanoyl-[acyl-carrier protein] + CoA ⇌ Acyl carrier protein + (R)-3-hydroxytetradecanoyl-coa  (cytosol)
2. 3 hydroxyacyl Coa dehydratase   3R  3 hydroxytetradecanoyl CoA
   (R)-3-hydroxytetradecanoyl-coa ⇌ H2O + Trans-Tetradec-2-enoyl-CoA  (cytosol)
Subsystem: PHAs Metabolism

1. 3 Methyl 2 oxopentanoate decarboxylase, EC 4.1.1.72
   (S)-3-Methyl-2-oxopentanoate + H+ → 2 methylbutyraldehyde + CO2  (cytosol)
   Genes: BDLOJB_04767
Subsystem: Complex Alcohol Metabolism

1. Aldehyde dehydrogenase  4 hydroxyphenylacetaldehyde  NAD, EC 1.2.1.53
   4-Hydroxyphenylacetaldehyde + H2O + NAD+ ⇌ 4-Hydroxyphenylacetate + 2 H+ + NADH  (cytosol)
   Genes: BDLOJB_00992
Subsystem: Aromatic Acid Breakdown

1. 4 hydroxy benzyl alcohol dehydrogenase
   4-Hydroxy-benzyl alcohol + NAD+ ⇌ 4-Hydroxybenzaldehyde + H+ + NADH  (cytosol)
Subsystem: Cofactor and Prosthetic Group Biosynthesis, Thiamine Metabolism

1. Phosphoacetylglucosamine mutase, EC 5.4.2.3
   N-Acetyl-D-glucosamine 6-phosphate ⇌ N-Acetyl-D-glucosamine 1-phosphate  (cytosol)
Subsystem: Aminosugars metabolism

1. Acetolactate synthase (step 2)
   2-(alpha-Hydroxyethyl)thiamine diphosphate + Pyruvate → (S)-2-Acetolactate + Thiamine diphosphate  (cytosol)
   Genes: BDLOJB_04767
Subsystem: Amino acid metabolism: Valine, Leucine and Isoleucine biosynthesis

1. [acyl-carrier-protein] phosphodiesterase, EC 3.1.4.14
   Acyl carrier protein + H2O → Apoprotein + 2 H+ + Pantetheine 4'-phosphate  (cytosol)
   Genes: BDLOJB_04574 or BDLOJB_04733
Subsystem: Vitamins & Cofactor Biosynthesis

1. Acetoin dehydrogenase
   R Acetoin + CoA + NAD+ → Acetaldehyde + Acetyl-CoA + H+ + NADH  (cytosol)
   Genes: BDLOJB_02181 or BDLOJB_02555 or BDLOJB_02976
Subsystem: Alternate Carbon, Butanediol Metabolism

1. 4 amino 5 hydroxymethyl 2 methylpyrimidine synthetase
   5-amino-1-(5-phospho-D-ribosyl)imidazole + H2O → 4-Amino-5-hydroxymethyl-2-methylpyrimidine + Glycolaldehyde + 0.5 O2 + Phosphate  (cytosol)
   Genes: BDLOJB_00150 or BDLOJB_03114
Subsystem: Coenzymes and prosthetic groups

1. Phosphoribosylaminoimidazole carboxylase, EC 4.1.1.21
   5-amino-1-(5-phospho-D-ribosyl)imidazole + CO2 ⇌ 5-amino-1-(5-phospho-D-ribosyl)imidazole-4-carboxylate + H+  (cytosol)
   Genes: BDLOJB_00215 or (BDLOJB_01889 and BDLOJB_01890)
Subsystem: IMP Biosynthesis

1. Alcohol dehydrogenase  glycerol  NADP, EC 1.1.1.2, 1.1.1.21, 1.1.1.372, 1.1.1.72
   D-Glyceraldehyde + H+ + NADPH ⇌ Glycerol + NADP+  (cytosol)
   Genes: BDLOJB_00857 or BDLOJB_01619
2. D-Glyceraldehyde dehydrogenase, EC 1.2.1.3
   D-Glyceraldehyde + H2O + NAD+ → (R)-Glycerate + 2 H+ + NADH  (cytosol)
   Genes: BDLOJB_00992
Subsystem: Glycerolipid metabolism

1. Acetamidase, EC 3.5.1.4
   Acetamide + H2O → Acetate + Ammonium  (cytosol)
   Genes: BDLOJB_02376
Subsystem: Alanine, aspartate and glutamate metabolism

1. S-adenosylmethione:2-demthylmenaquinone methyltransferase (menaquinone 8)
   2-Demethylmenaquinone 8 + S-Adenosyl-L-methionine + H+ → S-Adenosyl-L-homocysteine + Menaquinol 8  (cytosol)
   Genes: BDLOJB_01551
Subsystem: Ubiquinone Biosynthesis

1. APAT_1
   ATP + Propionate (n-C3:0) ⇌ Propionyladenylate + Diphosphate  (cytosol)
   Genes: BDLOJB_04931
2. PACPT_1
   CoA + Propionyladenylate ⇌ AMP + Propanoyl-CoA  (cytosol)
   Genes: BDLOJB_04931
Subsystem: Propanoate metabolism

1. Arabinose reductase, EC 1.1.1.2, 1.1.1.21
   L-Arabinose + H+ + NADPH → L Arabinitol + NADP+  (cytosol)
   Genes: BDLOJB_04788
Subsystem: Pentose and glucuronate interconversions

1. Enolase-phosphatase E1, EC 3.1.3.77
   2,3-diketo-5-methylthio-1-phosphopentane + H2O → 1,2-Dihydroxy-5-(methylthio)pent-1-en-3-one + Phosphate  (cytosol)
2. 1;2-dihydroxy-3-keto-5-methylthiopentene dioxygenase, EC 1.13.11.54
   1,2-Dihydroxy-5-(methylthio)pent-1-en-3-one + O2 → 2-keto-4-methylthiobutyrate + Formate + 2 H+  (cytosol)
   Genes: BDLOJB_00426
Subsystem: Methionine Salvage

1. Arginase, EC 3.5.3.1
   L-Arginine + H2O → Ornithine + Urea  (cytosol)
   Genes: BDLOJB_00954
Subsystem: Urea cycle/amino group metabolism

1. L-aspartate oxidase, EC 1.4.1.21
   L-Aspartate + NAD+ → 2 H+ + Iminoaspartate + NADH  (cytosol)
2. NAPRTase (rev), EC 2.4.2.11
   H+ + Nicotinate + 5-Phospho-alpha-D-ribose 1-diphosphate ⇌ Nicotinate D-ribonucleotide + Diphosphate  (cytosol)
   Genes: BDLOJB_04174
Subsystem: Nicotinate and nicotinamide metabolism

1. Arsenate reductase (thioredoxin), EC 1.20.4.1, 1.20.4.4
   Arsenate + Reduced thioredoxin + 2 H+ → Arsenite + H2O + Oxidized thioredoxin  (cytosol)
   Genes: BDLOJB_04551
Subsystem: arsenate detoxification II

1. Betaine-aldehyde dehydrogenase, EC 1.2.1.8
   Betaine aldehyde + H2O + NAD+ → Glycine betaine + 2 H+ + NADH  (cytosol)
   Genes: BDLOJB_02707
2. Glycine-cleavage complex, EC 1.4.4.2
   Glycine + H+ + Lipoylprotein S2X → S Aminomethyldihydrolipoylprotein CH6NS2X + CO2  (cytosol)
   Genes: BDLOJB_04262
Subsystem: Glycine, serine and threonine metabolism

1. Beta glucosidase  periplasmic
   Cellobiose + H2O → 2 D-Glucose  (periplasm)
   Genes: BDLOJB_04356
Subsystem: Cell Envelope Biosynthesis, Cellulose Metabolism

1. Catalase, EC 1.11.1.21, 1.11.1.6
   2 Hydrogen peroxide → 2 H2O + O2  (cytosol)
   Genes: BDLOJB_04023 or BDLOJB_04592
2. Superoxide dismutase, EC 1.15.1.1
   2 H+ + 2 Superoxide anion → Hydrogen peroxide + O2  (cytosol)
   Genes: BDLOJB_01047 or BDLOJB_02623 or BDLOJB_04306
Subsystem: ROS Detoxification

1. Choline dehydrogenase  FAD dependent, EC 1.1.99.1
   Choline + FAD → Betaine aldehyde + FADH2  (cytosol)
Subsystem: Other function

1. CO2FO
   Carbon monoxide + Oxidized ferredoxin + H2O → CO2 + Reduced ferredoxin + 2 H+  (cytosol)
   Genes: BDLOJB_01667
Subsystem: Oxidoreduction of electron transfer metabolites

1. MNXR26399
   Carbon monoxide + 2 Oxidized ferredoxin + H2O ⇌ CO2 + 2 Reduced ferredoxin + 2 H+  (cytosol)
Subsystem: Carbon metabolism

1. Menaquinol oxidase  71 protons
   2 H+ [cytosol] + Menaquinol 7 [cytosol] + 0.5 O2 [cytosol] → H2O [cytosol] + 2 H+ [extracellular space] + Menaquinone 7 [cytosol]
   Genes: BDLOJB_01183 or BDLOJB_03175
2. Nitrate reductase
   2 H+ [cytosol] + Menaquinol 7 [cytosol] + Nitrate [cytosol] → H2O [cytosol] + 2 H+ [extracellular space] + Menaquinone 7 [cytosol] + Nitrite [cytosol]
   Genes: BDLOJB_00898
Subsystem: Membrane bioenergetics

1. DACHpts
   Diacetylchitobiose [extracellular space] + Phosphoenolpyruvate [cytosol] → Diacetylchitobiose-6-phosphate [cytosol] + Pyruvate [cytosol]
Subsystem: PEP-dependent transporter

1. 2-dehydro-3-deoxy-phosphogluconate aldolase, EC 4.1.3.16, 4.1.3.42
   4 Hydroxy 2 oxoglutarate ⇌ Glyoxylate + Pyruvate  (cytosol)
   Genes: BDLOJB_00519 or BDLOJB_02159
2. (3R)-3-Hydroxybutanoyl-CoA hydro-lyase, EC 4.2.1.55
   (R)-3-Hydroxybutyryl-CoA ⇌ Crotonoyl-CoA + H2O  (cytosol)
   Genes: BDLOJB_02426
Subsystem: Glyoxylate and dicarboxylate metabolism

1. PG160 desaturase  pg C160  pg C161d9
   2 H+ + 2 NADPH + 2 O2 + Phosphatidylglycerol (dihexadecanoyl, n-C16:0) → 4 H2O + 2 NADP+ + Phosphatidylglycerol (dihexadec-9-enoyl, n-C16:1)  (cytosol)
Subsystem: Fatty acid biosynthesis

1. Dehydroglycine Hydratase
   Dehydroglycine + H2O + H+ → Glyoxylate + Ammonium  (cytosol)
   Genes: none (spontaneous)
Subsystem: Glyoxylate Metabolism

1. Dihydroneopterin aldolase
   Dihydroneopterin → 2 Amino 4 hydroxy 6 hydroxymethyl 7 8 dihydropteridine + Glycolaldehyde  (cytosol)
   Genes: BDLOJB_02504
2. Dihydropteroate synthase
   2 Amino 4 hydroxy 6 hydroxymethyl 7 8 dihydropteridine + 4-Aminobenzoate → Dihydropteroate + H2O  (cytosol)
   Genes: BDLOJB_04378
Subsystem: Folate biosynthesis

1. Dihydropyrimidinase (5,6-dihydrouracil), EC 3.5.2.2
   5,6-dihydrouracil + H2O → N-Carbamoyl-beta-alanine + H+  (cytosol)
2. Dihydrouracil dehydrogenase (NADP), EC 1.3.1.2
   5,6-dihydrouracil + NADP+ ⇌ H+ + NADPH + Uracil  (cytosol)
Subsystem: Pyrimidine catabolism

1. Cysteine racemase
   L-Cysteine ⇌ D-Cysteine  (cytosol)
Subsystem: Alternate Carbon and Nitrogen source, D Amino acids Metabolism

1. Fatty acid  CoA ligase  hexadecenoate
   ATP + CoA + Hexadecenoate (n-C16:1) → AMP + Hexadecenoyl-CoA (n-C16:1CoA) + Diphosphate  (cytosol)
Subsystem: Fatty acid activation

1. Formate dehydrogenase, EC 1.2.1.2
   Formate + NAD+ → CO2 + NADH  (cytosol)
   Genes: BDLOJB_04695 and BDLOJB_04696
Subsystem: Methane metabolism

1. FGFT_1
   N1-(5-Phospho-D-ribosyl)glycinamide + H2O + 5,10-Methenyltetrahydrofolate → N2-Formyl-N1-(5-phospho-D-ribosyl)glycinamide + 2 H+ + 5,6,7,8-Tetrahydrofolate  (cytosol)
   Genes: BDLOJB_02631
2. Glycine cleavage complex, EC 2.1.2.10
   S Aminomethyldihydrolipoylprotein CH6NS2X + 5,6,7,8-Tetrahydrofolate → Dihydrolipolprotein H2S2X + 5,10-Methylenetetrahydrofolate + Ammonium  (cytosol)
   Genes: BDLOJB_04262
Subsystem: One carbon pool by folate

1. Gluconate 2 dehydrogenase  periplasm
   D-Gluconate [periplasm] + Ubiquinone-8 [cytosol] ⇌ 2-Dehydro-D-gluconate [periplasm] + Ubiquinol-8 [cytosol]
   Genes: BDLOJB_00282
Subsystem: Glycolysis

1. GDOCBIK
   Adenosyl cobinamide + GTP ⇌ Adenosyl cobinamide phosphate + GDP + H+  (cytosol)
   Genes: BDLOJB_01489
Subsystem: Vitamin B12 and protoheme metabolism

1. GGLUCT2
   5 L Glutamyl L alanine → 5-Oxoproline + L-Alanine  (cytosol)
Subsystem: Membrane Metabolism

1. Glucan hydrolysis by beta-1,4- and beta-1,3 glucosidase
   Beta-1,3/1,4-glucan (Barley, n=4, Glc beta1->3,4 Glc) + 3 H2O → 4 D-Glucose  (cytosol)
   Genes: BDLOJB_02267 or BDLOJB_03644 or BDLOJB_04137
2. Glucan hydrolysis by beta-1,4- and beta-1,3 glucosidase
   Beta-1,3/1,4-glucan (Barley, n=6, Glc beta1->3,4 Glc) + 5 H2O → 6 D-Glucose  (cytosol)
   Genes: BDLOJB_02267 or BDLOJB_03644 or BDLOJB_04137
Subsystem: Glucan Metabolism

1. 4-aminobutyrate/glutamate antiport
   4-Aminobutanoate [cytosol] + L-Glutamate [extracellular space] ⇌ 4-Aminobutanoate [extracellular space] + L-Glutamate [cytosol]
Subsystem: Putative Transporters

1. Glutamate synthase (ferredoxin)
   2-Oxoglutarate + 2 Reduced ferredoxin + L-Glutamine + 2 H+ → 2 Oxidized ferredoxin + 2 L-Glutamate  (cytosol)
   Genes: BDLOJB_04111
Subsystem: Amino acid metabolism: Alanine, Aspartate and Glutamate metabolism

1. Gylcine dehydrogenase (deamidating)
   Glyoxylate + H+ + NADH + Ammonium → Glycine + H2O + NAD+  (cytosol)
   Genes: BDLOJB_01406
Subsystem: Photorespiration/Glyoxylate Degredation

1. Glyoxalase I; Ni-dependent, EC 4.4.1.5
   (R)-S-Lactoylglutathione ⇌ Reduced glutathione + Methylglyoxal  (cytosol)
   Genes: BDLOJB_01557
Subsystem: Calvin cycle/Pentose phosphate pathway

1. Gluconokinase
   ATP + D-Gluconate → 6-Phospho-D-gluconate + ADP + H+  (cytosol)
   Genes: BDLOJB_00553
2. Aldose 1-epimerase, EC 5.1.3.3
   Alpha D-glucose ⇌ D-Glucose  (cytosol)
   Genes: BDLOJB_02616
Subsystem: Carbohydrate Metabolism

1. Glutathione peridoxase, EC 1.11.1.9
   2 Reduced glutathione + Hydrogen peroxide → Oxidized glutathione + 2 H2O  (cytosol)
   Genes: BDLOJB_03801 or BDLOJB_05016
2. 5-Oxoproline amidohydrolase (ATP-hydrolysing) (ir), EC 3.5.2.9
   5-Oxoproline + ATP + 2 H2O → ADP + L-Glutamate + H+ + Phosphate  (cytosol)
Subsystem: Glutathione metabolism

1. HDECH
   1-hexadecanoyl-sn-glycerol 3-phosphate + H2O ⇌ Glycerol 3-phosphate + 3 H+ + Hexadecenoate (n-C16:1)  (cytosol)
Subsystem: Fatty Acid Metabolism

1. Hydroxymethylglutaryl CoA synthase, EC 2.3.3.10
   Acetoacetyl-CoA + Acetyl-CoA + H2O → CoA + H+ + Hydroxymethylglutaryl CoA  (cytosol)
   Genes: BDLOJB_02170
Subsystem: Cholesterol metabolism

1. Hydroxymethylglutaryl-CoA lyase, EC 4.1.3.4
   Hydroxymethylglutaryl CoA → Acetoacetate + Acetyl-CoA  (cytosol)
   Genes: BDLOJB_03913
2. MECDPDH4E
   2-C-methyl-D-erythritol 2,4-cyclodiphosphate + Reduced ferredoxin + H+ ⇌ Oxidized ferredoxin + 1-hydroxy-2-methyl-2-(E)-butenyl 4-diphosphate + H2O  (cytosol)
Subsystem: Terpenoid backbone biosynthesis

1. 3-Mercaptopyruvate:Cyanide Sulfurtransferase
   Mercaptopyruvate + Sulfite → Pyruvate + Thiosulfate  (cytosol)
Subsystem: Sulfite metabolism

1. B-ketoacyl synthetase (palmitate, n-C16:0), EC 2.3.1.41, 2.3.1.85
   Acetyl-CoA + 20 H+ + 7 Malonyl CoA + 14 NADPH → 7 CO2 + 8 CoA + 6 H2O + Hexadecanoate (n-C16:0) + 14 NADP+  (cytosol)
   Genes: (BDLOJB_01917 and BDLOJB_02633) or (BDLOJB_02633 and BDLOJB_03252 and BDLOJB_04902) or (BDLOJB_01595 and BDLOJB_02566 and BDLOJB_02633 and BDLOJB_03252 and BDLOJB_04209 and BDLOJB_04902)
Subsystem: Fatty acid elongation

1. R00457
   2-Oxoglutarate + L-Lysine ⇌ L 2 Aminoadipate 6 semialdehyde + L-Glutamate  (cytosol)
Subsystem: L-alpha-aminoadipic acid (L-AAA) biosynthesis

1. Laminaribiase
   H2O + Laminaribiose → 2 D-Glucose  (cytosol)
   Genes: BDLOJB_02267 or BDLOJB_03644
Subsystem: Laminarine Metabolism

1. METRR
   L-Methionine ⇌ D-Methionine  (cytosol)
Subsystem: Cysteine and methionine metabolism

1. Myo Inositol 1 phosphate synthase, EC 5.5.1.4
   D-Glucose 6-phosphate → 1D-myo-Inositol 1-phosphate  (cytosol)
Subsystem: Inositol phosphate metabolism

1. Ammomnium proton dissociation
   H+ + Ammonia ⇌ Ammonium  (cytosol)
   Genes: none (spontaneous)
Subsystem: Other

1. Nitronate Monooxygenase
   Ethanolamine + Reduced FMN + O2 → Acetaldehyde + FMN C17H19N4O9P + Nitrite + 6 H+  (cytosol)
   Genes: BDLOJB_00301
Subsystem: Redox Metabolism

1. Nucleoside-triphosphatase (ATP), EC 3.6.1.15, 3.6.1.3, 3.6.1.5, 3.6.1.8, 3.6.3.1, 3.6.3.10, 3.6.3.11, 3.6.3.12, 3.6.3.14, 3.6.3.15, 3.6.3.16, 3.6.3.17, 3.6.3.18, 3.6.3.19, 3.6.3.2, 3.6.3.20, 3.6.3.21, 3.6.3.22, 3.6.3.23, 3.6.3.24, 3.6.3.25, 3.6.3.26, 3.6.3.27, 3.6.3.28, 3.6.3.29, 3.6.3.3, 3.6.3.30, 3.6.3.31, 3.6.3.32, 3.6.3.33, 3.6.3.34, 3.6.3.35, 3.6.3.36, 3.6.3.37, 3.6.3.38, 3.6.3.39, 3.6.3.4, 3.6.3.40, 3.6.3.41, 3.6.3.42, 3.6.3.43, 3.6.3.44, 3.6.3.46, 3.6.3.47, 3.6.3.48, 3.6.3.49, 3.6.3.5, 3.6.3.50, 3.6.3.51, 3.6.3.52, 3.6.3.53, 3.6.3.54, 3.6.3.6, 3.6.3.7, 3.6.3.8, 3.6.3.9, 3.6.4.1, 3.6.4.10, 3.6.4.11, 3.6.4.12, 3.6.4.13, 3.6.4.2, 3.6.4.3, 3.6.4.4, 3.6.4.5, 3.6.4.6, 3.6.4.7, 3.6.4.8, 3.6.4.9
   ATP + H2O → ADP + H+ + Phosphate  (cytosol)
   Genes: BDLOJB_02020 or BDLOJB_04344
2. ATP maintenance requirement, EC 3.6.1.15, 3.6.1.3, 3.6.1.5
   ATP + H2O → ADP + H+ + Phosphate  (cytosol)
Subsystem: Biomass and maintenance functions

1. NTRARz
   Nitrate + Reduced thioredoxin → H2O + Nitrite + Oxidized thioredoxin  (cytosol)
   Genes: BDLOJB_03801
Subsystem: Nitrite metabolism

1. OGDE1
   2 Oxoadipate + Lipoamide + H+ → S-Glutaryldihydrolipoamide + CO2  (cytosol)
   Genes: BDLOJB_02733
Subsystem: Lysine degradation

1. OIVD2E
   (S)-3-Methyl-2-oxopentanoate + CoA + 4 H+ + NAD+ → CO2 + 2-methylbutanoyl-CoA + NADH  (cytosol)
Subsystem: Stickland Reaction

1. PC2DHG
   Dihydrosirohydrochlorin + NADP+ → H+ + NADPH + Sirohydrochlorin  (cytosol)
   Genes: BDLOJB_03008
Subsystem: Porphyrin and chlorophyll metabolism

1. P-cresol methylhydroxylase / 4-hydroxybenzyl alcohol dehydrogenase(membrane bound, enzyme)
   4-Hydroxy-benzyl alcohol [periplasm] + Menaquinone 8 [cytosol] → 4-Hydroxybenzaldehyde [periplasm] + Menaquinol 8 [cytosol]
   Genes: BDLOJB_00896
2. 4-hydroxybenzaldehyde dehydrogenase, EC 1.2.1.28, 1.2.1.64
   4-Hydroxybenzaldehyde + H2O + NAD+ ⇌ 4-Hydroxybenzoate + 2 H+ + NADH  (cytosol)
Subsystem: Aromatic Compound degradation

1. Pyruvate dehydrogenase (lipoamide), EC 1.2.4.1
   H+ + Lipoamide + Pyruvate → S-Acetyldihydrolipoamide + CO2  (cytosol)
   Genes: BDLOJB_00944
2. Pyruvate dehydrogenase (dihydrolipoamide) reversible, EC 2.3.1.12, 2.3.1.168
   S-Acetyldihydrolipoamide + CoA ⇌ Acetyl-CoA + Dihydrolipoamide  (cytosol)
Subsystem: Gluconeogenesis

1. Phosphoenolpyruvate carboxylase
   Bicarbonate + Phosphoenolpyruvate → Oxaloacetate + Phosphate  (cytosol)
   Genes: BDLOJB_04989
Subsystem: Pyruvate metabolism/TCA Reactions

1. L Phenylalanine tetrahydrobiopterinoxygen oxidoreductase  Tetrahydromonapterin
   O2 + L-Phenylalanine + Tetrahydromonapterin → Dihydromonapterin + H2O + L-Tyrosine  (cytosol)
   Genes: BDLOJB_03487
Subsystem: Aromatic Compounds Degradation, Homogentisate pathway

1. 4'-Phosphopantothenate:L-cysteine ligase, EC 6.3.2.5
   D-4'-Phosphopantothenate + ATP + L-Cysteine → N-((R)-4-Phosphopantothenoyl)-L-cysteine + AMP + H+ + Diphosphate  (cytosol)
   Genes: BDLOJB_04416
Subsystem: CoA Biosynthesis

1. Phenylpyruvate:oxygen oxidoreductase (hydroxylating,decarboxylating), EC 1.13.11.27
   O2 + Phenylpyruvate → 2-Hydroxyphenylacetate + CO2  (cytosol)
   Genes: BDLOJB_02221
Subsystem: Phenylalanine metabolism

1. Phenylpyruvate decarboxylase, EC 4.1.1.-, 4.1.1.43
   H+ + Phenylpyruvate → CO2 + Phenylacetaldehyde  (cytosol)
   Genes: BDLOJB_04767
Subsystem: Aromatic Compounds Degradation, Phenylacetyl CoA Catabolom

1. Pseudouridylate synthase
   Alpha-D-Ribose 5-phosphate + Uracil → H2O + Pseudouridine 5 phosphate  (cytosol)
   Genes: BDLOJB_00991
Subsystem: Translation

1. Pyridoxal oxidase, EC 1.4.3.5
   2 Hydrogen peroxide + Pyridoxamine → 2 H2O + Ammonium + 0.5 O2 + Pyridoxal  (cytosol)
   Genes: BDLOJB_00727
Subsystem: Pyridoxine Metabolism

1. Sucrose phosphate synthase, EC 2.4.1.14
   D-Fructose 6-phosphate + UDPglucose → H+ + Sucrose 6-phosphate + UDP  (cytosol)
   Genes: BDLOJB_00260
Subsystem: Glycogen and sucrose metabolism

1. Thiamine diphosphokinase, EC 2.7.6.2
   ATP + Thiamin → AMP + H+ + Thiamine diphosphate  (cytosol)
   Genes: BDLOJB_03878
Subsystem: Thiamine metabolism

1. UDP-N-acetyl-D-glucosamine 2-epimerase (Hydrolysis), EC 3.2.1.183, 5.1.3.14, 5.1.3.7
   H2O + UDP-N-acetyl-D-glucosamine ⇌ N-Acetyl-D-mannosamine + H+ + UDP  (cytosol)
   Genes: BDLOJB_01468 or BDLOJB_01767
2. UDP-N-acetylglucosamine 4-epimerase, EC 5.1.3.2, 5.1.3.7
   UDP-N-acetyl-D-glucosamine ⇌ UDP-N-acetyl-D-galactosamine  (cytosol)
   Genes: BDLOJB_01468 or BDLOJB_01795 or BDLOJB_03249
Subsystem: Aminosugar metabolism

1. Cation Diffusion Facilitator (Cdf) Tcdb:2.A.4.2.3
   Zinc [extracellular space] → Zinc [cytosol]
   Genes: BDLOJB_01538 or BDLOJB_01707
Subsystem: Channel-type facilitator